# Glyoxylate and dicarboxylate metabolism - Bifidobacterium longum subsp. longum JCM 1217
KEGG pathway blm00630
Organism: Bifidobacterium longum subsp. longum JCM 1217 (Prokaryotes > Bacteria > Actinomycetota > Bifidobacterium)
Projected from a reference pathway through KEGG orthologs, so not all of it need apply to this organism.
Class: Metabolism > Carbohydrate metabolism

## Reactions
* Propanoyl-CoA => (S)-Methylmalonyl-CoA. ATP + Propanoyl-CoA + HCO3- <=> ADP + Orthophosphate + (S)-Methylmalonyl-CoA (R01859, EC 6.4.1.3). Catalysed by propionyl-CoA carboxylase beta subunit: BLLJ_1731; acetyl-CoA/propionyl-CoA/long-chain acyl-CoA carboxylase, biotin carboxylase, biotin carboxyl carrier protein: BLLJ_1732.
* 2-Phosphoglycolate => Glycolate. 2-Phosphoglycolate + H2O <=> Glycolate + Orthophosphate (R01334, EC 3.1.3.18). Catalysed by phosphoglycolate phosphatase: BLLJ_1069.
* Glycine => L-Serine. 5,10-Methylenetetrahydrofolate + Glycine + H2O <=> Tetrahydrofolate + L-Serine (R00945, EC 2.1.2.1). Catalysed by glycine hydroxymethyltransferase: BLLJ_0590.
* Glycine => Ammonia. Glycine + Tetrahydrofolate + NAD+ <=> 5,10-Methylenetetrahydrofolate + Ammonia + CO2 + NADH + H+ (R01221, EC 1.4.1.27). Catalysed by dihydrolipoyl dehydrogenase: BLLJ_0550; glycine cleavage system H protein: BLLJ_0388.
* Acetyl-CoA + Oxaloacetate <=> Citrate. Citrate + CoA <=> Acetyl-CoA + H2O + Oxaloacetate (R00351, EC 2.3.3.1). Catalysed by citrate synthase: BLLJ_1527.
* Citrate <=> cis-Aconitate. Citrate <=> cis-Aconitate + H2O (R01325, EC 4.2.1.3). Catalysed by aconitate hydratase A / 2-methylisocitrate dehydratase: BLLJ_1207.
* cis-Aconitate <=> Isocitrate. Isocitrate <=> cis-Aconitate + H2O (R01900, EC 4.2.1.3). Catalysed by aconitate hydratase A / 2-methylisocitrate dehydratase: BLLJ_1207.
* L-Glutamate => L-Glutamine. ATP + L-Glutamate + Ammonia <=> ADP + Orthophosphate + L-Glutamine (R00253, EC 6.3.1.2). Catalysed by glutamine synthetase: BLLJ_0548, BLLJ_1296.
* D-Glycerate => 2-Phospho-D-glycerate. D-Glycerate + ATP <=> 2-Phospho-D-glycerate + ADP (R08572, EC 2.7.1.165). Catalysed by glycerate 2-kinase: BLLJ_0776.
* Ethylene glycol <=> Glycolaldehyde. Ethylene glycol + NAD+ <=> Glycolaldehyde + NADH + H+ (R01781, EC 1.1.1.77). Catalysed by lactaldehyde reductase: BLLJ_1588.
